One subsystem of Citrobacter_freundii_UCI_32_SEED_model (linsalrob/Genotype-Phenotype-Modeling), a genome-scale metabolic model of Citrobacter freundii UCI 32: 13 reactions and 12 genes.
The model file names no subsystems; reactions are grouped by the subsystem or pathway that their identifiers have in BiGG, VMH, KEGG or MetaCyc, so a group may be only a fragment of its pathway.

reaction | equation | compartment | EC | gene rule | PMID
Acetyl-CoA:D-glucosamine-1-phosphate N-acetyltransferase | D-Glucosamine1-phosphate + Acetyl-CoA → H+ + N-Acetyl-D-glucosamine1-phosphate + CoA | cytosol_0 | 2.3.1.4 | kb|g.212103.CDS.4025 and kb|g.212103.CDS.4025 | -
UTP:N-acetyl-alpha-D-glucosamine-1-phosphate uridylyltransferase | N-Acetyl-D-glucosamine1-phosphate + UTP ⇌ PPi + UDP-N-acetylglucosamine | cytosol_0 | 2.7.7.23 | kb|g.212103.CDS.4025 and kb|g.212103.CDS.4025 | -
Phosphoenolpyruvate:UDP-N-acetyl-D-glucosamine | Phosphoenolpyruvate + UDP-N-acetylglucosamine ⇌ UDP-N-acetylglucosamine enolpyruvate + H+ + Phosphate | cytosol_0 | 2.5.1.7 | kb|g.212103.CDS.3263 | -
UDP-N-acetylmuramate:NADP+ oxidoreductase | UDP-MurNAc + NADP ⇌ UDP-N-acetylglucosamine enolpyruvate + H+ + NADPH | cytosol_0 | 1.1.1.158 | kb|g.212103.CDS.4117 | -
UDP-N-acetyl-D-glucosamine 4-epimerase | UDP-N-acetylglucosamine ⇌ UDP-N-acetyl-D-galactosamine | cytosol_0 | 5.1.3.7 | kb|g.212103.CDS.1223 or (kb|g.212103.CDS.3525 or kb|g.212103.CDS.1223) | -
UDP-N-acetyl-D-glucosamine 2-epimerase | H2O + UDP-N-acetylglucosamine → UDP + N-Acetyl-D-mannosamine | cytosol_0 | 5.1.3.14 | kb|g.212103.CDS.4189 | -
N-Acetylneuraminate pyruvate-lyase | Neu5Ac ⇌ Pyruvate + N-Acetyl-D-mannosamine | cytosol_0 | 4.1.3.3 | kb|g.212103.CDS.3181 | -
ATP:N-acyl-D-mannosamine 6-phosphotransferase | ATP + N-Acetyl-D-mannosamine ⇌ N-Acetylmannosamine 6-phosphate + ADP | cytosol_0 | 2.7.1.60 | kb|g.212103.CDS.3554 | -
N-Acetyl-D-glucosamine 6-phosphate 2-epimerase | N-Acetyl-D-glucosamine 6-phosphate ⇌ N-Acetylmannosamine 6-phosphate | cytosol_0 | 5.1.3.9 | kb|g.212103.CDS.3482 | -
UDP-N-acetyl-D-glucosamine 2-epimerase | UDP-N-acetylglucosamine ⇌ UDP-N-acetyl-D-mannosamine | cytosol_0 | 5.1.3.14 | kb|g.212103.CDS.4189 | -
D-Glucosamine 1-phosphate 1,6-phosphomutase | D-Glucosamine1-phosphate ⇌ D-Glucosamine phosphate | cytosol_0 | 5.4.2.2 | kb|g.212103.CDS.3803 | -
D-Glucosamine-6-phosphate ketol-isomerase(deaminating) | H2O + D-Glucosamine phosphate → NH3 + D-fructose-6-phosphate | cytosol_0 | 3.5.99.6 | kb|g.212103.CDS.1048 | -
N-Acetyl-D-glucosamine-6-phosphate amidohydrolase | H2O + N-Acetyl-D-glucosamine 6-phosphate ⇌ Acetate + D-Glucosamine phosphate | cytosol_0 | 3.5.1.25 | kb|g.212103.CDS.1156 | -

Subsystem: Amino sugar and nucleotide sugar metabolism